EMBL GEMs Prevotella dentasini JCM 15908: Folate Metabolism
Organism: Prevotella dentasini JCM 15908
11 reactions and 9 genes.
The model file names no subsystems; reactions are grouped by the subsystem or pathway that their identifiers have in BiGG, VMH, KEGG or MetaCyc, so a group may be only a fragment of its pathway.

1. Formimidoyltransferase cyclodeaminase reversible (FTCD), EC 4.3.1.4
   2 H+ + 5forthf c → 5,10-Methenyltetrahydrofolate + Ammonium  (cytosol)

2. Methenyltetrahydrofolate cyclohydrolase (MTHFC), EC 3.5.4.9
   H2O + 5,10-Methenyltetrahydrofolate ⇌ 10-Formyltetrahydrofolate + H+  (cytosol)
   Genes: WP_025003234.1

3. Methylenetetrahydrofolate dehydrogenase (NADP) (MTHFD), EC 1.5.1.5
   5,10-Methylenetetrahydrofolate + Nicotinamide adenine dinucleotide phosphate ⇌ 5,10-Methenyltetrahydrofolate + Nicotinamide adenine dinucleotide phosphate - reduced  (cytosol)
   Genes: WP_025003234.1

4. Tetrahydrofolate aminomethyltransferase (THFAT), EC 2.1.2.10
   H2O + 5,10-Methenyltetrahydrofolate → 5-Formyltetrahydrofolate + H+  (cytosol)
   Genes: WP_025002632.1

5. 5-Formyltetrahydrofolate (GLUFT), EC 2.1.2.5
   5-Formyltetrahydrofolate + L-Glutamate + H+ → 5,6,7,8-Tetrahydrofolate + N-Formyl-L-glutamate  (cytosol)
   Genes: WP_025002087.1

6. Formate-tetrahydrofolate ligase (FTHFLi), EC 6.3.4.3
   ATP + Formate + 5,6,7,8-Tetrahydrofolate → 10-Formyltetrahydrofolate + ADP + Phosphate  (cytosol)
   Genes: WP_025003234.1

7. Formimidoyltransferase cyclodeaminase (GLUFORT), EC 4.3.1.4
   L-Glutamate + 5forthf c ⇌ H+ + 5,6,7,8-Tetrahydrofolate + N-Formimidoyl-L-glutamate  (cytosol)
   Genes: WP_025002087.1

8. Glycine Cleavage System (GLYCL), EC 2.1.2.10
   Glycine + Nicotinamide adenine dinucleotide + 5,6,7,8-Tetrahydrofolate → CO2 + 5,10-Methylenetetrahydrofolate + Nicotinamide adenine dinucleotide - reduced + Ammonium  (cytosol)
   Genes: WP_025003013.1 and WP_025003014.1 and WP_025003015.1 and WP_025003016.1 and WP_025003017.1

9. Glycolaldehyde dehydrogenase (GCALDD), EC 1.2.1.21
   Glycolaldehyde + H2O + Nicotinamide adenine dinucleotide → Glycolate + 2 H+ + Nicotinamide adenine dinucleotide - reduced  (cytosol)

10. Dihydrofolate reductase (DHFOR2)
   7,8-Dihydrofolate + Nicotinamide adenine dinucleotide phosphate ⇌ Nicotinamide adenine dinucleotide phosphate - reduced + Folate  (cytosol)
   Genes: WP_025003009.1

11. Folate reductase (FOLR2), EC 1.5.1.3
   Nicotinamide adenine dinucleotide phosphate - reduced + Folate → 7,8-Dihydrofolate + Nicotinamide adenine dinucleotide phosphate  (cytosol)
   Genes: WP_025003009.1